One subsystem of sMtb_sbml_2 (erolkavvas/iEK1011_materials), a genome-scale metabolic model of Mycobacterium tuberculosis H37Rv: 4 reactions and 4 genes.

reaction | equation | compartment | EC | gene rule | PMID
R02568 | D-Fructose 1-phosphate => Glycerone phosphate + D-Glyceraldehyde | cytoplasm | 4.1.2.13 | fba | -
R02262 | L-Fuculose 1-phosphate <=> Glycerone phosphate + (S)-Lactaldehyde | cytoplasm | 4.1.2.17 | fucA | -
R01818 | D-Mannose 1-phosphate <=> D-Mannose 6-phosphate | cytoplasm | 5.4.2.8 | pmmA or pmmB | -
R01326 | ATP + D-Mannose <=> ADP + D-Mannose 6-phosphate | cytoplasm | 2.7.1.1 | - | -

Genes: fba, pmmA, pmmB, fucA

Subsystem: Fructose and mannose metabolism